Pathway: Biosynthesis of secondary metabolites - Cupriavidus campinensis (part 3 of 3)
KEGG pathway ccam01110
Organism: Cupriavidus campinensis (Prokaryotes > Bacteria > Betaproteobacteria > Cupriavidus)
Genes are placed on KEGG's reference pathway by orthology. The organism may not use every step.

Further reactions
  Phosphatidate <=> CDP-diacylglycerol. CTP + Phosphatidate <=> Diphosphate + CDP-diacylglycerol (R01799, EC 2.7.7.41). Catalysed by phosphatidate cytidylyltransferase: M5D45_08575.
  Phosphatidylcholine <=> Phosphatidate. Phosphatidylcholine + H2O <=> Phosphatidate + Choline (R01310, EC 3.1.4.4). Catalysed by phospholipase D1/2: M5D45_24140.
  Phosphatidate <=> 1-Acyl-sn-glycerol 3-phosphate. Phosphatidate + CoA <=> 1-Acyl-sn-glycerol 3-phosphate + Acyl-CoA (R02241, EC 2.3.1.51). Catalysed by 1-acyl-sn-glycerol-3-phosphate acyltransferase: M5D45_02400, M5D45_12940.
  Phosphatidylcholine <=> 1,2-Diacyl-sn-glycerol. Phosphatidylcholine + H2O <=> 1,2-Diacyl-sn-glycerol + Choline phosphate (R01312, EC 3.1.4.3). Catalysed by phospholipase C: M5D45_21575, M5D45_26660.
  1,2-Diacyl-sn-glycerol <=> Phosphatidate. ATP + 1,2-Diacyl-sn-glycerol <=> ADP + Phosphatidate (R02240, EC 2.7.1.107). Catalysed by diacylglycerol kinase (ATP): M5D45_04480.
  Phosphatidylethanolamine <=> 1,2-Diacyl-sn-glycerol. Phosphatidylethanolamine + H2O <=> 1,2-Diacyl-sn-glycerol + Ethanolamine phosphate (R02052, EC 3.1.4.3). Catalysed by phospholipase C: M5D45_21575, M5D45_26660.
  ADP <=> ATP. ATP + NDP <=> ADP + Nucleoside triphosphate (R00331, EC 2.7.4.6). Catalysed by nucleoside-diphosphate kinase: ndk (M5D45_10060).
  L-Glutamate 5-semialdehyde <=> L-Glutamyl 5-phosphate. L-Glutamate 5-semialdehyde + Orthophosphate + NADP+ <=> L-Glutamyl 5-phosphate + NADPH + H+ (R03313, EC 1.2.1.41). Catalysed by glutamate-5-semialdehyde dehydrogenase: M5D45_14220.
  N-Acetyl-L-glutamate 5-semialdehyde <=> N-Acetyl-L-glutamate 5-phosphate. N-Acetyl-L-glutamate 5-semialdehyde + Orthophosphate + NADP+ <=> N-Acetyl-L-glutamate 5-phosphate + NADPH + H+ (R03443, EC 1.2.1.38). Catalysed by N-acetyl-gamma-glutamyl-phosphate reductase: argC (M5D45_00885), argC (M5D45_27650).
  S-Adenosylmethioninamine + Putrescine <=> Spermidine. S-Adenosylmethioninamine + Putrescine <=> 5'-Methylthioadenosine + Spermidine (R01920, EC 2.5.1.16). Catalysed by spermidine synthase: M5D45_14295.
  L-Ornithine <=> L-Proline. L-Ornithine <=> L-Proline + Ammonia (R00671, EC 4.3.1.12). Catalysed by ornithine cyclodeaminase: M5D45_03150.
  sn-Glycerol 3-phosphate <=> Glycerone phosphate. sn-Glycerol 3-phosphate + NAD+ <=> Glycerone phosphate + NADH + H+ (R00842, EC 1.1.1.94). Catalysed by glycerol-3-phosphate dehydrogenase (NAD(P)+): M5D45_01450.
  sn-Glycerol 3-phosphate <=> Glycerone phosphate. sn-Glycerol 3-phosphate + NADP+ <=> Glycerone phosphate + NADPH + H+ (R00844, EC 1.1.1.94). Catalysed by glycerol-3-phosphate dehydrogenase (NAD(P)+): M5D45_01450.
  sn-Glycerol 3-phosphate <=> Glycerone phosphate. sn-Glycerol 3-phosphate + FAD <=> Glycerone phosphate + FADH2 (R00848, EC 1.1.5.3). Catalysed by glycerol-3-phosphate dehydrogenase: M5D45_10955, M5D45_22015.
  sn-Glycerol 3-phosphate <=> 1-Acyl-sn-glycerol 3-phosphate. Acyl phosphate + sn-Glycerol 3-phosphate <=> 1-Acyl-sn-glycerol 3-phosphate + Orthophosphate (R12241, EC 2.3.1.275). Catalysed by acyl phosphate:glycerol-3-phosphate acyltransferase: plsY (M5D45_02820).
  D-Ribulose 5-phosphate <=> D-Xylulose 5-phosphate (R01529, EC 5.1.3.1). Catalysed by ribulose-phosphate 3-epimerase: rpe (M5D45_14935).
  2-Polyprenyl-6-methoxyphenol <=> 2-Polyprenyl-6-methoxy-1,4-benzoquinone. 2-Polyprenyl-6-methoxyphenol + Oxygen <=> 2-Polyprenyl-6-methoxy-1,4-benzoquinone + H2O (R08773, EC 1.14.13.-). Catalysed by 2-octaprenyl-6-methoxyphenol hydroxylase: M5D45_02325.
  2-Polyprenyl-6-methoxy-1,4-benzoquinone <=> 2-Polyprenyl-3-methyl-6-methoxy-1,4-benzoquinone. 2-Polyprenyl-6-methoxy-1,4-benzoquinone + S-Adenosyl-L-methionine <=> 2-Polyprenyl-3-methyl-6-methoxy-1,4-benzoquinone + S-Adenosyl-L-homocysteine (R08774). Catalysed by demethylmenaquinone methyltransferase / 2-methoxy-6-polyprenyl-1,4-benzoquinol methylase: ubiE.
  2-Polyprenyl-3-methyl-6-methoxy-1,4-benzoquinone <=> 2-Polyprenyl-3-methyl-5-hydroxy-6-methoxy-1,4-benzoquinone. 2-Polyprenyl-3-methyl-6-methoxy-1,4-benzoquinone + Reduced acceptor + Oxygen <=> 2-Polyprenyl-3-methyl-5-hydroxy-6-methoxy-1,4-benzoquinone + Acceptor + H2O (R08775, EC 1.14.13.-). Catalysed by 3-demethoxyubiquinol 3-hydroxylase: coq7.
  D-Fructose 1,6-bisphosphate <=> Glycerone phosphate + D-Glyceraldehyde 3-phosphate (R01068, EC 4.1.2.13). Catalysed by fructose-bisphosphate aldolase, class I: M5D45_25255; fructose-bisphosphate aldolase, class II: fba (M5D45_02745).
  D-Glyceraldehyde 3-phosphate <=> Glycerone phosphate (R01015, EC 5.3.1.1). Catalysed by triosephosphate isomerase (TIM): tpiA (M5D45_04580).
  D-Glyceraldehyde 3-phosphate <=> 3-Phospho-D-glyceroyl phosphate. D-Glyceraldehyde 3-phosphate + Orthophosphate + NAD+ <=> 3-Phospho-D-glyceroyl phosphate + NADH + H+ (R01061, EC 1.2.1.12). Catalysed by glyceraldehyde 3-phosphate dehydrogenase (phosphorylating): gap (M5D45_14285).
  D-Glyceraldehyde 3-phosphate + D-Fructose 6-phosphate <=> D-Erythrose 4-phosphate + D-Xylulose 5-phosphate. D-Fructose 6-phosphate + D-Glyceraldehyde 3-phosphate <=> D-Erythrose 4-phosphate + D-Xylulose 5-phosphate (R01067, EC 2.2.1.1). Catalysed by transketolase: tkt (M5D45_14290).
  D-Glyceraldehyde 3-phosphate + Sedoheptulose 7-phosphate <=> D-Xylulose 5-phosphate + D-Ribose 5-phosphate. Sedoheptulose 7-phosphate + D-Glyceraldehyde 3-phosphate <=> D-Ribose 5-phosphate + D-Xylulose 5-phosphate (R01641, EC 2.2.1.1). Catalysed by transketolase: tkt.
  D-Ribose 5-phosphate <=> 5-Phospho-alpha-D-ribose 1-diphosphate. ATP + D-Ribose 5-phosphate <=> AMP + 5-Phospho-alpha-D-ribose 1-diphosphate (R01049, EC 2.7.6.1). Catalysed by ribose-phosphate pyrophosphokinase: M5D45_01630.
  D-Ribose 5-phosphate <=> D-Ribulose 5-phosphate (R01056, EC 5.3.1.6). Catalysed by ribose 5-phosphate isomerase A: rpiA (M5D45_09945).
  D-Glyceraldehyde 3-phosphate + Sedoheptulose 7-phosphate <=> D-Erythrose 4-phosphate + D-Fructose 6-phosphate. Sedoheptulose 7-phosphate + D-Glyceraldehyde 3-phosphate <=> D-Erythrose 4-phosphate + D-Fructose 6-phosphate (R08575, EC 2.2.1.2). Catalysed by transaldolase: tal (M5D45_09950).
  D-Fructose 6-phosphate <=> D-Fructose 1,6-bisphosphate. D-Fructose 1,6-bisphosphate + H2O <=> D-Fructose 6-phosphate + Orthophosphate (R00762, EC 3.1.3.11). Catalysed by fructose-1,6-bisphosphatase I: M5D45_04330.
  L-2-Aminoadipate <=> 2-Oxoadipate. L-2-Aminoadipate + 2-Oxoglutarate <=> 2-Oxoadipate + L-Glutamate (R01939, EC 2.6.1.39). Catalysed by 2-aminoadipate transaminase: M5D45_11730.
  2-Oxoadipate <=> Glutaryl-CoA. 2-Oxoadipate + CoA + NAD+ <=> Glutaryl-CoA + CO2 + NADH + H+ (R01933, EC 1.2.1.-). Catalysed by dihydrolipoyl dehydrogenase: lpdA, M5D45_25805; 2-oxoglutarate dehydrogenase E2 component (dihydrolipoamide succinyltransferase): odhB.
  Glutaryl-CoA <=> Crotonoyl-CoA. Glutaryl-CoA + Electron-transferring flavoprotein <=> Crotonoyl-CoA + Reduced electron-transferring flavoprotein + CO2 (R02488, EC 1.3.8.6). Catalysed by glutaryl-CoA dehydrogenase: M5D45_12450.
  Indole <=> L-Tryptophan. L-Serine + Indole <=> L-Tryptophan + H2O (R00674, EC 4.2.1.20). Catalysed by tryptophan synthase alpha chain: trpA; tryptophan synthase beta chain: trpB.
  L-Arginine <=> Urea + L-Ornithine. L-Arginine + H2O <=> L-Ornithine + Urea (R00551, EC 3.5.3.1). Catalysed by arginase: rocF (M5D45_26950).
  Urea-1-carboxylate <=> CO2. Urea-1-carboxylate + H2O <=> 2 CO2 + 2 Ammonia (R00005, EC 3.5.1.54). Catalysed by allophanate hydrolase: atzF (M5D45_22465).
  L-Arginine <=> Agmatine. L-Arginine <=> Agmatine + CO2 (R00566, EC 4.1.1.19). Catalysed by arginine decarboxylase: M5D45_13030.
  Prephenate <=> 3-(4-Hydroxyphenyl)pyruvate. Prephenate + NAD+ <=> 3-(4-Hydroxyphenyl)pyruvate + CO2 + NADH + H+ (R01728, EC 1.3.1.12). Catalysed by prephenate dehydrogenase: M5D45_03570.
  Isocitrate <=> Oxalosuccinate. Isocitrate + NADP+ <=> Oxalosuccinate + NADPH + H+ (R01899, EC 1.1.1.42). Catalysed by isocitrate dehydrogenase: icd (M5D45_13835), M5D45_18905.
  Oxalosuccinate <=> 2-Oxoglutarate. Oxalosuccinate <=> 2-Oxoglutarate + CO2 (R00268, EC 1.1.1.42). Catalysed by isocitrate dehydrogenase: icd, M5D45_18905.
  (S)-Malate <=> Fumarate. (S)-Malate <=> Fumarate + H2O (R01082, EC 4.2.1.2). Catalysed by fumarate hydratase, class I: M5D45_11130; fumarate hydratase, class II: M5D45_19305, fumC (M5D45_28885).
  D-Glucose 1-phosphate <=> alpha-D-Glucose 6-phosphate (R00959, EC 5.4.2.2). Catalysed by phosphomannomutase / phosphoglucomutase: M5D45_12790.
  alpha-D-Glucose 6-phosphate <=> beta-D-Glucose 6-phosphate (R02739, EC 5.3.1.9). Catalysed by glucose-6-phosphate isomerase: pgi (M5D45_07015).
  beta-D-Glucose 6-phosphate <=> D-Glucono-1,5-lactone 6-phosphate. beta-D-Glucose 6-phosphate + NADP+ <=> D-Glucono-1,5-lactone 6-phosphate + NADPH + H+ (R02736, EC 1.1.1.363, 1.1.1.49). Catalysed by glucose-6-phosphate 1-dehydrogenase: zwf (M5D45_28920).
  D-Glucono-1,5-lactone 6-phosphate <=> 6-Phospho-D-gluconate. D-Glucono-1,5-lactone 6-phosphate + H2O <=> 6-Phospho-D-gluconate (R02035, EC 3.1.1.31). Catalysed by 6-phosphogluconolactonase: pgl (M5D45_28915).
  beta-D-Glucose 6-phosphate <=> D-Glucono-1,5-lactone 6-phosphate. beta-D-Glucose 6-phosphate + NAD+ <=> D-Glucono-1,5-lactone 6-phosphate + NADH + H+ (R10907, EC 1.1.1.363). Catalysed by glucose-6-phosphate 1-dehydrogenase: zwf.
  alpha-D-Glucose 6-phosphate <=> beta-D-Fructose 6-phosphate (R02740, EC 5.3.1.9). Catalysed by glucose-6-phosphate isomerase: pgi.
  alpha-D-Glucose 6-phosphate <=> D-Fructose 6-phosphate (R13199, EC 5.3.1.9). Catalysed by glucose-6-phosphate isomerase: pgi.
  D-Glucose 1-phosphate <=> D-Glucose 6-phosphate (R08639, EC 5.4.2.2). Catalysed by phosphomannomutase / phosphoglucomutase: M5D45_12790.
  D-Glucose 6-phosphate <=> D-Glucose. ATP + D-Glucose <=> ADP + D-Glucose 6-phosphate (R00299, EC 2.7.1.2). Catalysed by glucokinase: M5D45_28910.
  D-Glucono-1,5-lactone <=> D-Gluconic acid. D-Glucono-1,5-lactone + H2O <=> D-Gluconic acid (R01519, EC 3.1.1.17). Catalysed by gluconolactonase: M5D45_22930.
  D-Gluconic acid <=> 6-Phospho-D-gluconate. ATP + D-Gluconic acid <=> ADP + 6-Phospho-D-gluconate (R01737, EC 2.7.1.12). Catalysed by gluconokinase: M5D45_05195.
  D-Glucose 6-phosphate <=> D-Fructose 6-phosphate (R00771, EC 5.3.1.9). Catalysed by glucose-6-phosphate isomerase: pgi.
  1D-myo-Inositol 3-phosphate <=> myo-Inositol. 1D-myo-Inositol 3-phosphate + H2O <=> myo-Inositol + Orthophosphate (R01187, EC 3.1.3.25). Catalysed by myo-inositol-1(or 4)-monophosphatase: M5D45_05365.
  Starch <=> D-Glucose 1-phosphate. Starch + Orthophosphate <=> Amylose + D-Glucose 1-phosphate (R02111, EC 2.4.1.1). Catalysed by glycogen phosphorylase: M5D45_20880; 4-alpha-glucanotransferase: malQ (M5D45_20895).
  Starch <=> Maltose + Dextrin. Starch <=> Dextrin + Maltose (R02112, EC 3.2.1.1). Catalysed by maltose alpha-D-glucosyltransferase / alpha-amylase: treS (M5D45_20910).
  Maltodextrin <=> Maltose. Maltodextrin + H2O <=> Maltose (R11262, EC 3.2.1.1). Catalysed by maltose alpha-D-glucosyltransferase / alpha-amylase: treS.
  alpha,alpha-Trehalose <=> D-Glucose. alpha,alpha-Trehalose + H2O <=> 2 D-Glucose (R00010, EC 3.2.1.28). Catalysed by alpha,alpha-trehalase: treF (M5D45_20605).
  L-Homoserine <=> O-Succinyl-L-homoserine. Succinyl-CoA + L-Homoserine <=> CoA + O-Succinyl-L-homoserine (R01777, EC 2.3.1.46). Catalysed by homoserine O-acetyltransferase/O-succinyltransferase: M5D45_00855.
  Succinate <=> Succinyl-CoA. ATP + Succinate + CoA <=> ADP + Orthophosphate + Succinyl-CoA (R00405, EC 6.2.1.5). Catalysed by succinyl-CoA synthetase alpha subunit: sucD (M5D45_02610), sucD (M5D45_22225); succinyl-CoA synthetase beta subunit: sucC (M5D45_02605), sucC (M5D45_22230).
  Succinate <=> Fumarate. Quinone + Succinate <=> Hydroquinone + Fumarate (R02164, EC 1.3.5.1). Catalysed by succinate dehydrogenase flavoprotein subunit: sdhA (M5D45_11620); succinate dehydrogenase iron-sulfur subunit: M5D45_11615; succinate dehydrogenase cytochrome b subunit: sdhC (M5D45_11630); succinate dehydrogenase membrane anchor subunit: sdhD (M5D45_11625).
  Succinate <=> Succinyl-CoA. Succinyl-CoA + Acetate <=> Acetyl-CoA + Succinate (R10343, EC 2.8.3.18). Catalysed by succinyl-CoA:acetate CoA-transferase: M5D45_25920.
  L-Threonine <=> Glycine. L-Threonine <=> Glycine + Acetaldehyde (R00751, EC 4.1.2.48). Catalysed by threonine aldolase: M5D45_12200.
  L-Threonine <=> 2-Oxobutanoate. L-Threonine <=> 2-Oxobutanoate + Ammonia (R00996, EC 4.3.1.19). Catalysed by threonine dehydratase: ilvA.
  Penicillin <=> 6-Aminopenicillanate. Penicillin + H2O <=> Carboxylate + 6-Aminopenicillanate (R02170, EC 3.5.1.11). Catalysed by penicillin G amidase: M5D45_08395, M5D45_28425.
  Fe-coproporphyrin III <=> Coproporphyrin III. Fe-coproporphyrin III + 2 H+ <=> Coproporphyrin III + Fe2+ (R11329, EC 4.99.1.9). Catalysed by protoporphyrin/coproporphyrin ferrochelatase: hemH.
  Aminofructose 6-phosphate <=> Iminoerythrose 4-phosphate. Aminofructose 6-phosphate + D-Ribose 5-phosphate <=> Iminoerythrose 4-phosphate + Sedoheptulose 7-phosphate (R06590, EC 2.2.1.1). Catalysed by transketolase: tkt.
  AMP <=> ADP. ATP + AMP <=> 2 ADP (R00127, EC 2.7.4.3). Catalysed by adenylate kinase: adk (M5D45_02895).
  IMP <=> 1-(5'-Phosphoribosyl)-5-formamido-4-imidazolecarboxamide. IMP + H2O <=> 1-(5'-Phosphoribosyl)-5-formamido-4-imidazolecarboxamide (R01127, EC 3.5.4.10). Catalysed by phosphoribosylaminoimidazolecarboxamide formyltransferase / IMP cyclohydrolase: purH (M5D45_02310).
  IMP <=> Xanthosine 5'-phosphate. IMP + NAD+ + H2O <=> Xanthosine 5'-phosphate + NADH + H+ (R01130, EC 1.1.1.205). Catalysed by IMP dehydrogenase: guaB (M5D45_08475).
  Xanthosine 5'-phosphate <=> Xanthine. Xanthosine 5'-phosphate + Diphosphate <=> Xanthine + 5-Phospho-alpha-D-ribose 1-diphosphate (R02142, EC 2.4.2.8). Catalysed by hypoxanthine phosphoribosyltransferase: M5D45_14540.
  Xanthosine 5'-phosphate <=> Xanthosine. Xanthosine 5'-phosphate + H2O <=> Xanthosine + Orthophosphate (R02719, EC 3.1.3.5). Catalysed by 5'/3'-nucleotidase: surE (M5D45_10100).
  Xanthosine <=> Xanthine. Xanthosine + Orthophosphate <=> Xanthine + alpha-D-Ribose 1-phosphate (R02297, EC 2.4.2.1). Catalysed by purine/pyrimidine-nucleoside phosphorylase: M5D45_13865.
  L-Asparagine <=> L-Aspartate. L-Asparagine + H2O <=> L-Aspartate + Ammonia (R00485, EC 3.5.1.1, 3.5.1.38). Catalysed by L-asparaginase: M5D45_09280; glutamin-(asparagin-)ase: M5D45_08370; L-asparaginase / beta-aspartyl-peptidase: M5D45_08915.
  Sulfate <=> Adenylyl sulfate. ATP + Sulfate <=> Diphosphate + Adenylyl sulfate (R00529, EC 2.7.7.4). Catalysed by sulfate adenylyltransferase subunit 1: M5D45_13375.
  N-Acetylornithine <=> L-Ornithine. N-Acetylornithine + H2O <=> Acetate + L-Ornithine (R00669, EC 3.5.1.16). Catalysed by acetylornithine deacetylase: argE (M5D45_06315).
  (S)-Lactate <=> Pyruvate. (S)-Lactate + NAD+ <=> Pyruvate + NADH + H+ (R00703, EC 1.1.1.27). Catalysed by L-lactate dehydrogenase: M5D45_03030.
  Ethanol <=> Acetaldehyde. Ethanol + NAD+ <=> Acetaldehyde + NADH + H+ (R00754, EC 1.1.1.1). Catalysed by S-(hydroxymethyl)glutathione dehydrogenase / alcohol dehydrogenase: M5D45_21295, M5D45_24475; alcohol dehydrogenase, propanol-preferring: M5D45_05570.
  5-Phosphoribosylamine <=> 5-Phospho-alpha-D-ribose 1-diphosphate. 5-Phosphoribosylamine + Diphosphate + L-Glutamate <=> L-Glutamine + 5-Phospho-alpha-D-ribose 1-diphosphate + H2O (R01072, EC 2.4.2.14). Catalysed by amidophosphoribosyltransferase: purF (M5D45_11480).
  L-Leucine <=> 4-Methyl-2-oxopentanoate. L-Leucine + 2-Oxoglutarate <=> 4-Methyl-2-oxopentanoate + L-Glutamate (R01090, EC 2.6.1.42). Catalysed by branched-chain amino acid aminotransferase: M5D45_02695.
  Butanoyl-CoA <=> Crotonoyl-CoA. Butanoyl-CoA + FAD <=> FADH2 + Crotonoyl-CoA (R01175, EC 1.3.8.1, 1.3.8.7). Catalysed by butyryl-CoA dehydrogenase: M5D45_00645; acyl-CoA dehydrogenase: M5D45_04800, M5D45_17860, M5D45_21315, M5D45_21320, M5D45_21845, M5D45_22555, M5D45_25715, M5D45_26250, M5D45_27145.
  Phenyllactate <=> Phenylpyruvate. Phenyllactate + NAD+ <=> Phenylpyruvate + NADH + H+ (R01370, EC 1.1.1.237). Catalysed by hydroxycarboxylate dehydrogenase B: M5D45_08140.
  Phenyllactate <=> Phenylpyruvate. Phenyllactate + NADP+ <=> Phenylpyruvate + NADPH + H+ (R01371, EC 1.1.1.237). Catalysed by hydroxycarboxylate dehydrogenase B: M5D45_08140.
  alpha-D-Glucose <=> beta-D-Glucose (R01602, EC 5.1.3.3). Catalysed by aldose 1-epimerase: M5D45_04325.
  beta-D-Glucose <=> beta-D-Glucose 6-phosphate. ATP + beta-D-Glucose <=> ADP + beta-D-Glucose 6-phosphate (R01600, EC 2.7.1.2). Catalysed by glucokinase: M5D45_28910.
  Apo-[acyl-carrier protein] <=> Acyl-carrier protein. CoA + Apo-[acyl-carrier protein] <=> Adenosine 3',5'-bisphosphate + Acyl-carrier protein (R01625, EC 2.7.8.7). Catalysed by holo-[acyl-carrier protein] synthase: acpS (M5D45_11240).
  alpha-D-Glucose <=> alpha-D-Glucose 6-phosphate. ATP + alpha-D-Glucose <=> ADP + alpha-D-Glucose 6-phosphate (R01786, EC 2.7.1.2). Catalysed by glucokinase: M5D45_28910.
  N-Acetylornithine <=> N-Acetyl-L-glutamate 5-semialdehyde. N-Acetylornithine + 2-Oxoglutarate <=> N-Acetyl-L-glutamate 5-semialdehyde + L-Glutamate (R02283, EC 2.6.1.11). Catalysed by acetylornithine/N-succinyldiaminopimelate aminotransferase: M5D45_13665.
  Prunasin <=> Mandelonitrile. Prunasin + H2O <=> Mandelonitrile + D-Glucose (R02558, EC 3.2.1.21). Catalysed by beta-glucosidase: bglX.
  Prunasin <=> Amygdalin. Prunasin + D-Glucose <=> Amygdalin + H2O (R02985, EC 3.2.1.21). Catalysed by beta-glucosidase: bglX.
  (S)-3-Hydroxybutanoyl-CoA <=> Crotonoyl-CoA. (S)-3-Hydroxybutanoyl-CoA <=> Crotonoyl-CoA + H2O (R03026, EC 4.2.1.17). Catalysed by enoyl-CoA hydratase: M5D45_14875.
  (S)-2-Methylbutanoyl-CoA <=> 2-Methylbut-2-enoyl-CoA. (S)-2-Methylbutanoyl-CoA + Acceptor <=> 2-Methylbut-2-enoyl-CoA + Reduced acceptor (R03172, EC 1.3.8.1, 1.3.8.7). Catalysed by butyryl-CoA dehydrogenase: M5D45_00645; acyl-CoA dehydrogenase: M5D45_04800, M5D45_17860, M5D45_21315, M5D45_21320, M5D45_21845, M5D45_22555, M5D45_25715, M5D45_26250, M5D45_27145.
  Links (S)-2-Methylbutanoyl-CoA and CoA. (S)-2-Methylbutanoyl-CoA + Enzyme N6-(dihydrolipoyl)lysine <=> CoA + [Dihydrolipoyllysine-residue (2-methylpropanoyl)transferase] S-(2-methylbutanoyl)dihydrolipoyllysine (R03174, EC 2.3.1.168). Catalysed by 2-oxoisovalerate dehydrogenase E2 component (dihydrolipoyl transacylase): M5D45_21155.
  (R)-3-(4-Hydroxyphenyl)lactate <=> 3-(4-Hydroxyphenyl)pyruvate. (R)-3-(4-Hydroxyphenyl)lactate + NAD+ <=> 3-(4-Hydroxyphenyl)pyruvate + NADH + H+ (R03337, EC 1.1.1.237). Catalysed by hydroxycarboxylate dehydrogenase B: M5D45_08140.
  (R)-3-(4-Hydroxyphenyl)lactate <=> 3-(4-Hydroxyphenyl)pyruvate. (R)-3-(4-Hydroxyphenyl)lactate + NADP+ <=> 3-(4-Hydroxyphenyl)pyruvate + NADPH + H+ (R03339, EC 1.1.1.237). Catalysed by hydroxycarboxylate dehydrogenase B: M5D45_08140.
  5-Phosphoribosylamine <=> 5'-Phosphoribosylglycinamide. ATP + 5-Phosphoribosylamine + Glycine <=> ADP + Orthophosphate + 5'-Phosphoribosylglycinamide (R04144, EC 6.3.4.13). Catalysed by phosphoribosylamine---glycine ligase: purD (M5D45_03880).
  5'-Phosphoribosylglycinamide <=> 5'-Phosphoribosyl-N-formylglycinamide. 10-Formyltetrahydrofolate + 5'-Phosphoribosylglycinamide <=> Tetrahydrofolate + 5'-Phosphoribosyl-N-formylglycinamide (R04325, EC 2.1.2.2). Catalysed by phosphoribosylglycinamide formyltransferase 1: purN (M5D45_13755).
  5'-Phosphoribosyl-N-formylglycinamide <=> 2-(Formamido)-N1-(5'-phosphoribosyl)acetamidine. ATP + 5'-Phosphoribosyl-N-formylglycinamide + L-Glutamine + H2O <=> ADP + Orthophosphate + 2-(Formamido)-N1-(5'-phosphoribosyl)acetamidine + L-Glutamate (R04463, EC 6.3.5.3). Catalysed by phosphoribosylformylglycinamidine synthase: purL (M5D45_07075).
  2-(Formamido)-N1-(5'-phosphoribosyl)acetamidine <=> Aminoimidazole ribotide. ATP + 2-(Formamido)-N1-(5'-phosphoribosyl)acetamidine <=> ADP + Orthophosphate + Aminoimidazole ribotide (R04208, EC 6.3.3.1). Catalysed by phosphoribosylformylglycinamidine cyclo-ligase: purM (M5D45_13915).
  Aminoimidazole ribotide <=> 5-Carboxyamino-1-(5-phospho-D-ribosyl)imidazole. ATP + Aminoimidazole ribotide + HCO3- <=> ADP + Orthophosphate + 5-Carboxyamino-1-(5-phospho-D-ribosyl)imidazole (R07404, EC 6.3.4.18). Catalysed by 5-(carboxyamino)imidazole ribonucleotide synthase: M5D45_02760.
  5-Carboxyamino-1-(5-phospho-D-ribosyl)imidazole <=> 1-(5-Phospho-D-ribosyl)-5-amino-4-imidazolecarboxylate (R07405, EC 5.4.99.18). Catalysed by 5-(carboxyamino)imidazole ribonucleotide mutase: purE (M5D45_02755).
  1-(5-Phospho-D-ribosyl)-5-amino-4-imidazolecarboxylate <=> 1-(5'-Phosphoribosyl)-5-amino-4-(N-succinocarboxamide)-imidazole. ATP + 1-(5-Phospho-D-ribosyl)-5-amino-4-imidazolecarboxylate + L-Aspartate <=> ADP + Orthophosphate + 1-(5'-Phosphoribosyl)-5-amino-4-(N-succinocarboxamide)-imidazole (R04591, EC 6.3.2.6). Catalysed by phosphoribosylaminoimidazole-succinocarboxamide synthase: M5D45_02750.
  1-(5'-Phosphoribosyl)-5-amino-4-(N-succinocarboxamide)-imidazole <=> 1-(5'-Phosphoribosyl)-5-amino-4-imidazolecarboxamide. 1-(5'-Phosphoribosyl)-5-amino-4-(N-succinocarboxamide)-imidazole <=> Fumarate + 1-(5'-Phosphoribosyl)-5-amino-4-imidazolecarboxamide (R04559, EC 4.3.2.2). Catalysed by adenylosuccinate lyase: purB (M5D45_14145).
  1-(5'-Phosphoribosyl)-5-amino-4-imidazolecarboxamide <=> 1-(5'-Phosphoribosyl)-5-formamido-4-imidazolecarboxamide. 10-Formyltetrahydrofolate + 1-(5'-Phosphoribosyl)-5-amino-4-imidazolecarboxamide <=> Tetrahydrofolate + 1-(5'-Phosphoribosyl)-5-formamido-4-imidazolecarboxamide (R04560, EC 2.1.2.3). Catalysed by phosphoribosylaminoimidazolecarboxamide formyltransferase / IMP cyclohydrolase: purH.
  5'-Phosphoribosylglycinamide <=> 5'-Phosphoribosyl-N-formylglycinamide. Formate + ATP + 5'-Phosphoribosylglycinamide <=> ADP + Orthophosphate + 5'-Phosphoribosyl-N-formylglycinamide (R06974, EC 6.3.1.21). Catalysed by phosphoribosylglycinamide formyltransferase 2: purT (M5D45_07395).
  (2S,3S)-3-Hydroxy-2-methylbutanoyl-CoA <=> 2-Methylbut-2-enoyl-CoA. (2S,3S)-3-Hydroxy-2-methylbutanoyl-CoA <=> 2-Methylbut-2-enoyl-CoA + H2O (R04204, EC 4.2.1.17). Catalysed by enoyl-CoA hydratase: M5D45_14875.
  2-Octaprenyl-6-methoxy-1,4-benzoquinone <=> 2-Octaprenyl-3-methyl-6-methoxy-1,4-benzoquinone. 2-Octaprenyl-6-methoxy-1,4-benzoquinone + S-Adenosyl-L-methionine <=> 2-Octaprenyl-3-methyl-6-methoxy-1,4-benzoquinone + S-Adenosyl-L-homocysteine (R04990). Catalysed by demethylmenaquinone methyltransferase / 2-methoxy-6-polyprenyl-1,4-benzoquinol methylase: ubiE.
  2-Octaprenyl-3-methyl-5-hydroxy-6-methoxy-1,4-benzoquinone <=> Ubiquinone-8. 2-Octaprenyl-3-methyl-5-hydroxy-6-methoxy-1,4-benzoquinone + S-Adenosyl-L-methionine <=> Ubiquinone-8 + S-Adenosyl-L-homocysteine (R05614, EC 2.1.1.64). Catalysed by 2-polyprenyl-6-hydroxyphenyl methylase / 3-demethylubiquinone-9 3-methyltransferase: ubiG.
  Diplopterol <=> Squalene. Squalene + H2O <=> Diplopterol (R07323, EC 4.2.1.129). Catalysed by squalene-hopene/tetraprenyl-beta-curcumene cyclase: shc (M5D45_21255).
  dTDP-6-deoxy-beta-L-talose <=> dTDP-L-rhamnose (R10279, EC 5.1.3.25). Catalysed by dTDP-L-rhamnose 4-epimerase: M5D45_12905.
  UDP-glucose <=> D-Glucose 1-phosphate. UTP + D-Glucose 1-phosphate <=> Diphosphate + UDP-glucose (R00289, EC 2.7.7.9). Catalysed by UTP--glucose-1-phosphate uridylyltransferase: galU (M5D45_12185).
  UDP-glucose <=> alpha,alpha'-Trehalose 6-phosphate. UDP-glucose + alpha-D-Glucose 6-phosphate <=> UDP + alpha,alpha'-Trehalose 6-phosphate (R02737, EC 2.4.1.15). Catalysed by trehalose 6-phosphate synthase: M5D45_01895.
  alpha,alpha'-Trehalose 6-phosphate <=> alpha,alpha-Trehalose. alpha,alpha'-Trehalose 6-phosphate + H2O <=> alpha,alpha-Trehalose + Orthophosphate (R02778, EC 3.1.3.12). Catalysed by trehalose 6-phosphate phosphatase: otsB (M5D45_01885).
  (S)-3-Methyl-2-oxopentanoic acid + Enzyme N6-(lipoyl)lysine <=> [Dihydrolipoyllysine-residue (2-methylpropanoyl)transferase] S-(2-methylbutanoyl)dihydrolipoyllysine + CO2 (R04225, EC 1.2.4.4). Catalysed by 2-oxoisovalerate dehydrogenase E1 component subunit alpha: pdhA (M5D45_21165); 2-oxoisovalerate dehydrogenase E1 component subunit beta: M5D45_21160.
  Prephytoene diphosphate <=> all-trans-Phytoene + Diphosphate (R07270, EC 2.5.1.32). Catalysed by 15-cis-phytoene synthase: hpnD.
  Enzyme N6-(dihydrolipoyl)lysine + NAD+ <=> Enzyme N6-(lipoyl)lysine + NADH + H+ (R07618, EC 1.8.1.4). Catalysed by dihydrolipoyl dehydrogenase: lpdA, M5D45_25805.
  Pre-alcaligin + ATP <=> Alcaligin + Diphosphate + AMP (R13592, EC 6.3.2.-). Catalysed by alcaligin synthetase: M5D45_27000.

Other genes on the map
  plsX (M5D45_11325): phosphate acyltransferase PlsX [K03621; EC 2.3.1.274]
  M5D45_21080: SCP2 sterol-binding domain-containing protein [K24843]

Modules complete in this genome
  Valine/isoleucine biosynthesis, pyruvate => valine / 2-oxobutanoate => isoleucine (M00019)
  Shikimate pathway, phosphoenolpyruvate + erythrose-4P => chorismate (M00022)
  Tryptophan biosynthesis, chorismate => tryptophan (M00023)
  Phenylalanine biosynthesis, chorismate => phenylpyruvate => phenylalanine (M00024)
  Histidine biosynthesis, PRPP => histidine (M00026)
  Glyoxylate cycle (M00012)
  Pantothenate biosynthesis, valine/L-aspartate => pantothenate (M00119)
  Threonine biosynthesis, aspartate => homoserine => threonine (M00018)
  Heme biosynthesis, plants and bacteria, glutamate => heme (M00121)
  Leucine biosynthesis, 2-oxoisovalerate => 2-oxoisocaproate (M00432)
  dTDP-L-Rha biosynthesis, Glc-1P => dTDP-L-Rha (M00793)
  Ubiquinone biosynthesis, O2-independent, prokaryotes, chorismate (+ polyprenyl-PP) => ubiquinol (M00989)
